One subsystem of 32040.0 (lanl/friendlyNets), a genome-scale metabolic model of Paracidovorax konjaci: 35 reactions and 20 genes.
The model file names no subsystems; reactions are grouped by the subsystem or pathway that their identifiers have in BiGG, VMH, KEGG or MetaCyc, so a group may be only a fragment of its pathway.

1. (3R)-3-Hydroxybutanoyl-[acyl-carrier-protein] hydro-lyase, EC 2.3.1.85, 2.3.1.86, 4.2.1.58
   (R)-3-Hydroxyoctanoyl-[acyl-carrier protein] <-> (2E)-Octenoyl-[acp] + H2O  (cytosol)
   Genes: SFD42617.1 or SFD95939.1

2. Octanoyl-[acyl-carrier protein]:malonyl-CoA C-acyltransferase(decarboxylating, oxoacyl- and enoyl-reducing), EC 1.3.1.9, 2.3.1.86
   NADH + H+ + (2E)-Octenoyl-[acp] -> NAD + Octanoyl-ACP  (cytosol)
   Genes: SFD63181.1

3. Octanoyl-[acyl-carrier protein]:malonyl-[acyl-carrier-protein] C-acyltransferase (decarboxylating), EC 2.3.1.179, 2.3.1.180, 2.3.1.41
   Octanoyl-ACP + Malonyl-acyl-carrierprotein- -> CO2 + 3-oxodecanoyl-acp + ACP  (cytosol)
   Genes: SFD47306.1 or SFD42632.1 or SFD35855.1

4. (3R)-3-Hydroxydecanoyl-[acyl-carrier-protein]:NADP+ oxidoreductase, EC 1.1.1.100, 2.3.1.85, 2.3.1.86
   (R)-3-Hydroxydecanoyl-[acyl-carrier protein] + NADP <-> 3-oxodecanoyl-acp + NADPH + H+  (cytosol)
   Genes: SFD35800.1

5. [Acyl-carrier-protein] acetyltransferase
   hexadecanoyl-acp + CoA + H+ <-> Palmitoyl-CoA + ACP  (cytosol)
   Genes: SFD35782.1 or SFD45741.1

6. Malonyl-CoA:[acyl-carrier-protein] S-malonyltransferase, EC 2.3.1.39, 2.3.1.85, 2.3.1.86
   H+ + Malonyl-CoA + ACP <-> CoA + Malonyl-acyl-carrierprotein-  (cytosol)
   Genes: SFD35782.1 or SFD45741.1 or SFD35841.1 or SFE21475.1

7. butyryl-[acyl-carrier protein]:malonyl-[acyl-carrier-protein] C-acyltransferase (decarboxylating), EC 2.3.1.179, 2.3.1.180, 2.3.1.41
   Butyryl-ACP + Malonyl-acyl-carrierprotein- -> 3-Oxohexanoyl-[acp] + CO2 + ACP  (cytosol)
   Genes: SFD47306.1 or SFD42632.1 or SFD35855.1

8. (3R)-3-Hydroxyhexanoyl-[acyl-carrier-protein]:NADP+ oxidoreductase, EC 1.1.1.100, 2.3.1.85, 2.3.1.86
   D-3-Hydroxyhexanoyl-[acp] + NADP <-> NADPH + 3-Oxohexanoyl-[acp]  (cytosol)
   Genes: SFD35800.1

9. acetyl-CoA:[acyl-carrier-protein] S-acetyltransferase, EC 2.3.1.179, 2.3.1.180, 2.3.1.38
   Acetyl-CoA + ACP <-> CoA + Acetyl-ACP  (cytosol)
   Genes: SFD35841.1 or SFE21475.1

10. Acyl-[acyl-carrier-protein]:malonyl-[acyl-carrier-protein] C-acyltransferase (decarboxylating), EC 2.3.1.179, 2.3.1.180, 2.3.1.41
   Acetyl-ACP + Malonyl-acyl-carrierprotein- -> CO2 + Acetoacetyl-ACP + ACP  (cytosol)
   Genes: SFD47306.1 or SFD42632.1 or SFD35855.1

11. (3R)-3-Hydroxybutanoyl-[acyl-carrier protein]:NADP+ oxidoreductase, EC 1.1.1.100, 2.3.1.85, 2.3.1.86
   NADP + (R)-3-Hydroxybutanoyl-[acyl-carrier protein] <-> NADPH + Acetoacetyl-ACP  (cytosol)
   Genes: SFD35800.1

12. hexanoyl-[acyl-carrier protein]:malonyl-[acyl-carrier-protein] C-acyltransferase (decarboxylating), EC 2.3.1.179, 2.3.1.180, 2.3.1.41
   Hexanoyl-ACP + H+ + Malonyl-acyl-carrierprotein- -> 3-oxooctanoyl-acp + CO2 + ACP  (cytosol)
   Genes: SFD47306.1 or SFD42632.1 or SFD35855.1

13. (3R)-3-Hydroxyoctanoyl-[acyl-carrier-protein]:NADP+ oxidoreductase, EC 1.1.1.100, 2.3.1.85, 2.3.1.86
   NADP + (R)-3-Hydroxyoctanoyl-[acyl-carrier protein] <-> NADPH + H+ + 3-oxooctanoyl-acp  (cytosol)
   Genes: SFD35800.1

14. FabH, EC 2.3.1.180
   Acetyl-CoA + Malonyl-acyl-carrierprotein- -> Acetoacetyl-ACP + CoA + CO2  (cytosol)
   Genes: SFD35763.1

15. Decanoyl-[acyl-carrier protein]:malonyl-[acyl-carrier-protein] C-acyltransferase (decarboxylating), EC 2.3.1.179, 2.3.1.180, 2.3.1.41
   Decanoyl-ACP + Malonyl-acyl-carrierprotein- -> 3-oxododecanoyl-acp + CO2 + ACP  (cytosol)
   Genes: SFD47306.1 or SFD42632.1 or SFD35855.1

16. (3R)-3-Hydroxydodecanoyl-[acyl-carrier-protein]:NADP+ oxidoreductase, EC 1.1.1.100, 2.3.1.85, 2.3.1.86
   D-3-Hydroxydodecanoyl-[acp] + NADP <-> NADPH + 3-oxododecanoyl-acp  (cytosol)
   Genes: SFD35800.1

17. dodecanoyl-[acyl-carrier-protein]:malonyl-[acyl-carrier-protein] C-acyltransferase (decarboxylating), EC 2.3.1.179, 2.3.1.180, 2.3.1.41
   Dodecanoyl-ACP + Malonyl-acyl-carrierprotein- -> 3-oxotetradecanoyl-acp + CO2 + ACP  (cytosol)
   Genes: SFD47306.1 or SFD42632.1 or SFD35855.1

18. (3R)-3-Hydroxytetradecanoyl-[acyl-carrier-protein]:NADP+ oxidoreductase, EC 1.1.1.100, 2.3.1.85, 2.3.1.86
   NADP + HMA <-> NADPH + 3-oxotetradecanoyl-acp  (cytosol)
   Genes: SFD35800.1

19. Tetradecanoyl-[acyl-carrier protein]:malonyl-[acyl-carrier-protein] C-acyltransferase (decarboxylating), EC 2.3.1.179, 2.3.1.180, 2.3.1.41
   Myristoyl-ACP + Malonyl-acyl-carrierprotein- -> CO2 + 3-oxohexadecanoyl-acp + ACP  (cytosol)
   Genes: SFD47306.1 or SFD42632.1 or SFD35855.1

20. (3R)-3-Hydroxypalmitoyl-[acyl-carrier-protein]:NADP+ oxidoreductase, EC 1.1.1.100, 2.3.1.85, 2.3.1.86
   R-3-hydroxypalmitoyl-acyl-carrierprotein- + NADP <-> 3-oxohexadecanoyl-acp + NADPH  (cytosol)
   Genes: SFD35800.1

21. (3R)-3-Hydroxybutanoyl-[acyl-carrier-protein] hydro-lyase, EC 4.2.1.58
   (R)-3-Hydroxybutanoyl-[acyl-carrier protein] <-> But-2-enoyl-[acyl-carrier protein] + H2O  (cytosol)
   Genes: SFD95939.1 or SFD42617.1

22. Butyryl-[acyl-carrier protein]:malonyl-CoA C-acyltransferase(decarboxylating, oxoacyl- and enoyl-reducing), EC 1.3.1.9, 2.3.1.86
   NADH + 2 H+ + But-2-enoyl-[acyl-carrier protein] -> NAD + Butyryl-ACP  (cytosol)
   Genes: SFD63181.1

23. (3R)-3-Hydroxypalmitoyl-[acyl-carrier-protein] hydro-lyase, EC 2.3.1.85, 2.3.1.86, 4.2.1.59
   HMA <-> (2E)-Tetradecenoyl-[acp] + H2O  (cytosol)
   Genes: SFD42617.1

24. Tetradecanoyl-[acyl-carrier protein]:malonyl-CoA C-acyltransferase(decarboxylating, oxoacyl- and enoyl-reducing), EC 1.3.1.9, 2.3.1.86
   NADH + 2 H+ + (2E)-Tetradecenoyl-[acp] -> NAD + Myristoyl-ACP  (cytosol)
   Genes: SFD63181.1

25. (3R)-3-Hydroxybutanoyl-[acyl-carrier-protein] hydro-lyase, EC 2.3.1.85, 2.3.1.86, 4.2.1.58
   D-3-Hydroxyhexanoyl-[acp] <-> (2E)-Hexenoyl-[acp] + H2O  (cytosol)
   Genes: SFD95939.1 or SFD42617.1

26. Hexanoyl-[acyl-carrier protein]:malonyl-CoA C-acyltransferase(decarboxylating, oxoacyl- and enoyl-reducing), EC 1.3.1.9, 2.3.1.86
   NADH + H+ + (2E)-Hexenoyl-[acp] -> NAD + Hexanoyl-ACP  (cytosol)
   Genes: SFD63181.1

27. Palmitate:CoA ligase (AMP-forming), EC 6.2.1.3
   ATP + CoA + Palmitate -> PPi + AMP + H+ + Palmitoyl-CoA  (cytosol)
   Genes: SFD64312.1 or SFD88974.1 or SFD82459.1 or SFD80647.1 or SFD99421.1 or SFE07101.1

28. (3R)-3-Hydroxybutanoyl-[acyl-carrier-protein] hydro-lyase, EC 2.3.1.85, 2.3.1.86, 4.2.1.58
   D-3-Hydroxydodecanoyl-[acp] <-> H2O + (2E)-Dodecenoyl-[acp]  (cytosol)
   Genes: SFD95939.1 or SFD42617.1

29. Dodecanoyl-[acyl-carrier protein]:malonyl-CoA C-acyltransferase(decarboxylating, oxoacyl- and enoyl-reducing), EC 1.3.1.9, 2.3.1.86
   (2E)-Dodecenoyl-[acp] + NADH + 2 H+ -> Dodecanoyl-ACP + NAD  (cytosol)
   Genes: SFD63181.1

30. Acetyl-CoA:carbon-dioxide ligase (ADP-forming), EC 6.4.1.2
   ATP + Acetyl-CoA + H2CO3 -> ADP + Phosphate + H+ + Malonyl-CoA  (cytosol)
   Genes: SFD55974.1 or SFD36237.1

31. (3R)-3-Hydroxypalmitoyl-[acyl-carrier-protein] hydro-lyase, EC 2.3.1.85, 2.3.1.86, 4.2.1.61
   R-3-hydroxypalmitoyl-acyl-carrierprotein- <-> H2O + (2E)-Hexadecenoyl-[acp]  (cytosol)
   Genes: SFD42617.1 or SFD95939.1

32. Hexadecanoyl-[acyl-carrier protein]:malonyl-CoA C-acyltransferase(decarboxylating, oxoacyl- and enoyl-reducing), EC 1.3.1.9, 2.3.1.86
   (2E)-Hexadecenoyl-[acp] + NADH + H+ -> NAD + hexadecanoyl-acp  (cytosol)
   Genes: SFD63181.1

33. (3R)-3-Hydroxybutanoyl-[acyl-carrier-protein] hydro-lyase, EC 2.3.1.85, 2.3.1.86, 4.2.1.58
   (R)-3-Hydroxydecanoyl-[acyl-carrier protein] <-> H2O + H+ + (2E)-Decenoyl-[acp]  (cytosol)
   Genes: SFD42617.1

34. Decanoyl-[acyl-carrier protein]:malonyl-CoA C-acyltransferase(decarboxylating, oxoacyl- and enoyl-reducing), EC 1.3.1.9, 2.3.1.86
   (2E)-Decenoyl-[acp] + NADH + 2 H+ -> NAD + Decanoyl-ACP  (cytosol)
   Genes: SFD63181.1

35. decenoyl-[acyl-carrier-protein] delta2-trans-delta3-cis-isomerase, EC 5.3.3.14
   (2E)-Decenoyl-[acp] <-> cis-3-Decenoyl-[acyl-carrier protein]  (cytosol)
   Genes: SFD42617.1 or SFD42617.1

Genes: SFD42617.1, SFD95939.1, SFD47306.1, SFD42632.1, SFD35855.1, SFD63181.1, SFD35763.1, SFD35782.1, SFD45741.1, SFD35800.1, SFD35841.1, SFE21475.1, SFD64312.1, SFD88974.1, SFD82459.1, SFD80647.1, SFD99421.1, SFE07101.1, SFD55974.1, SFD36237.1

Subsystem: Fatty acid biosynthesis